Folate biosynthesis in Lactobacillus crispatus
Subsystem of Lactobacillus crispatus 214-1 (Tjmoutinho/Lactobacillus), a genome-scale metabolic model of Lactobacillus crispatus. It holds 6 reactions and 2 genes.
The model file names no subsystems; reactions are grouped by the subsystem or pathway that their identifiers have in BiGG, VMH, KEGG or MetaCyc, so a group may be only a fragment of its pathway.

1. GTP 8,9-hydrolase, EC 3.5.4.16
   H2O + GTP -> Formamidopyrimidine nucleoside triphosphate  (cytosol)
   Genes: 679188_._3_._peg_._784

2. formamidopyrimidine nucleoside triphosphate amidohydrolase, EC 3.5.4.16
   H2O + Formamidopyrimidine nucleoside triphosphate <-> Formate + H+ + 2,5-Diaminopyrimidine nucleoside triphosphate  (cytosol)
   Genes: 679188_._3_._peg_._784

3. 2,5-Diaminopyrimidine nucleoside triphosphate mutase, EC 3.5.4.16
   2,5-Diaminopyrimidine nucleoside triphosphate <-> 2,5-Diamino-6-(5'-triphosphoryl-3',4'-trihydroxy-2'-oxopentyl)- amino-4-oxopyrimidine  (cytosol)
   Genes: 679188_._3_._peg_._784

4. 2-Amino-4-hydroxy-6-(erythro-1,2,3-trihydroxypropyl) dihydropteridine triphosphate hydrolase, EC 3.5.4.16
   2,5-Diamino-6-(5'-triphosphoryl-3',4'-trihydroxy-2'-oxopentyl)- amino-4-oxopyrimidine -> H2O + 7,8-Dihydroneopterin 3'-triphosphate  (cytosol)
   Genes: 679188_._3_._peg_._784

5. 7,8-dihydropteroate:L-glutamate ligase (ADP-forming), EC 6.3.2.12, 6.3.2.17
   ATP + L-Glutamate + Dihydropteroate -> ADP + Phosphate + H+ + Dihydrofolate  (cytosol)
   Genes: 679188_._3_._peg_._1586 and 679188_._3_._peg_._1586

6. Tetrahydrofolate:L-glutamate gamma-ligase (ADP-forming), EC 6.3.2.17
   ATP + L-Glutamate + Tetrahydrofolate -> ADP + Phosphate + H+ + THF-L-glutamate  (cytosol)
   Genes: 679188_._3_._peg_._1586 and 679188_._3_._peg_._1586